Pathway: Thiamine metabolism - Wolbachia endosymbiont of Brugia pahangi
KEGG pathway web00730
Organism: Wolbachia endosymbiont of Brugia pahangi (Prokaryotes > Bacteria > Alphaproteobacteria > Wolbachia)
Derived from the reference map by orthology, which does not show that the pathway is active here.
Class: Metabolism > Metabolism of cofactors and vitamins

Reactions:
Thiamine => Thiamin diphosphate. ATP + Thiamine <=> AMP + Thiamin diphosphate (R00619, EC 2.7.6.2). Catalysed by thiamine pyrophosphokinase: WBP_0782.
Thiamin diphosphate => Thiamin triphosphate. Thiamin diphosphate + ADP <=> Thiamin triphosphate + AMP (R11319, EC 2.7.4.3). Catalysed by adenylate kinase: WBP_0447.
[Enzyme]-cysteine + L-Cysteine => [Enzyme]-S-sulfanylcysteine. [Enzyme]-cysteine + L-Cysteine <=> [Enzyme]-S-sulfanylcysteine + L-Alanine (R07460, EC 2.8.1.7). Catalysed by cysteine desulfurase: WBP_0025, iscS (WBP_0034).
